Listeria_monocytogenes_FSL_J1-194_SEED_model (yw595/SEED): Macromolecule biosynthesis (part 46 of 76)
Organism: Listeria monocytogenes
3 reactions and 139 genes.

reaction | equation | compartment | EC | gene rule | PMID
(continued) peg.2825 and peg.1918 and peg.1493 and peg.2385 and peg.1032 and peg.1468 and peg.2952 and peg.1636 and peg.1630 and peg.2919 and peg.1375 and peg.2901 and peg.1031 and peg.1551 and peg.1749 and peg.3412 and peg.2907 and peg.1829 and peg.1440 and peg.3194 and peg.2922 and peg.2889 and peg.3544 and peg.1821 and peg.1780 and peg.3063 and peg.2902 and peg.2926 and peg.1174 and peg.1362 and peg.3259 and peg.3261 and peg.3543 and peg.2843 and peg.1779 and peg.2918 and peg.2917 and peg.2075 and peg.2953 and peg.3360 and peg.2921 and peg.2890 and peg.1795 and peg.2911 and peg.2916 and peg.1747 and peg.2908 and peg.1421 and peg.1441 and peg.1482 and peg.1750 and peg.1194 and peg.2920 and peg.2927 and peg.1387 and peg.1360 and peg.1549 and peg.3267 and peg.3545 and peg.1783 and peg.2928 and peg.2903 and peg.1202 and peg.2899 and peg.1900 and peg.1466) or (peg.3422 and peg.2910 and peg.2909 and peg.2925 and peg.2915 and peg.3530 and peg.2912 and peg.2924 and peg.2923 and peg.2825 and peg.1918 and peg.1494 and peg.2385 and peg.1032 and peg.1468 and peg.2952 and peg.1636 and peg.1630 and peg.2919 and peg.1375 and peg.2901 and peg.1031 and peg.1551 and peg.1749 and peg.3412 and peg.2907 and peg.1829 and peg.1440 and peg.3194 and peg.2922 and peg.2889 and peg.3544 and peg.1821 and peg.1780 and peg.3063 and peg.2902 and peg.2926 and peg.1174 and peg.1362 and peg.3259 and peg.3261 and peg.3543 and peg.2843 and peg.1779 and peg.2918 and peg.2917 and peg.2075 and peg.2953 and peg.3360 and peg.2921 and peg.2890 and peg.1795 and peg.2911 and peg.2916 and peg.1747 and peg.2908 and peg.1421 and peg.1441 and peg.1482 and peg.1750 and peg.1194 and peg.2920 and peg.2927 and peg.1387 and peg.1360 and peg.1549 and peg.3267 and peg.3545 and peg.1783 and peg.2928 and peg.2903 and peg.1202 and peg.2899 and peg.1900 and peg.1466) or (peg.3422 and peg.2910 and peg.2909 and peg.2925 and peg.2915 and peg.3530 and peg.2913 and peg.2924 and peg.2923 and peg.2825 and peg.1918 and peg.1494 and peg.2385 and peg.1032 and peg.1468 and peg.2952 and peg.1636 and peg.1630 and peg.2919 and peg.1375 and peg.2901 and peg.1031 and peg.1551 and peg.1749 and peg.3412 and peg.2907 and peg.1829 and peg.1440 and peg.3194 and peg.2922 and peg.2889 and peg.3544 and peg.1821 and peg.1780 and peg.3063 and peg.2902 and peg.2926 and peg.1174 and peg.1362 and peg.3259 and peg.3261 and peg.3543 and peg.2843 and peg.1779 and peg.2918 and peg.2917 and peg.2075 and peg.2953 and peg.3360 and peg.2921 and peg.2890 and peg.1795 and peg.2911 and peg.2916 and peg.1747 and peg.2908 and peg.1421 and peg.1441 and peg.1482 and peg.1750 and peg.1194 and peg.2920 and peg.2927 and peg.1387 and peg.1360 and peg.1549 and peg.3267 and peg.3545 and peg.1783 and peg.2928 and peg.2903 and peg.1202 and peg.2899 and peg.1900 and peg.1466) or (peg.3422 and peg.2910 and peg.2909 and peg.2925 and peg.2915 and peg.3530 and peg.2912 and peg.2924 and peg.2923 and peg.2825 and peg.1918 and peg.1493 and peg.2384 and peg.1032 and peg.1468 and peg.2952 and peg.1636 and peg.1630 and peg.2919 and peg.1375 and peg.2901 and peg.1031 and peg.1551 and peg.1749 and peg.3412 and peg.2907 and peg.1829 and peg.1440 and peg.3194 and peg.2922 and peg.2889 and peg.3544 and peg.1821 and peg.1780 and peg.3063 and peg.2902 and peg.2926 and peg.1174 and peg.1362 and peg.3259 and peg.3261 and peg.3543 and peg.2843 and peg.1779 and peg.2918 and peg.2917 and peg.2075 and peg.2953 and peg.3360 and peg.2921 and peg.2890 and peg.1795 and peg.2911 and peg.2916 and peg.1747 and peg.2908 and peg.1421 and peg.1441 and peg.1482 and peg.1750 and peg.1194 and peg.2920 and peg.2927 and peg.1387 and peg.1360 and peg.1549 and peg.3267 and peg.3545 and peg.1783 and peg.2928 and peg.2903 and peg.1202 and peg.2899 and peg.1900 and peg.1466) or (peg.3422 and peg.2910 and peg.2909 and peg.2925 and peg.2915 and peg.3530 and peg.2913 and peg.2924 and peg.2923 and peg.2825 and peg.1918 and peg.1493 and peg.2384 and peg.1032 and peg.1468 and peg.2952 and peg.1636 and peg.1630 and peg.2919 and peg.1375 and peg.2901 and peg.1031 and peg.1551 and peg.1749 and peg.3412 and peg.2907 and peg.1829 and peg.1440 and peg.3194 and peg.2922 and peg.2889 and peg.3544 and peg.1821 and peg.1780 and peg.3063 and peg.2902 and peg.2926 and peg.1174 and peg.1362 and peg.3259 and peg.3261 and peg.3543 and peg.2843 and peg.1779 and peg.2918 and peg.2917 and peg.2075 and peg.2953 and peg.3360 and peg.2921 and peg.2890 and peg.1795 and peg.2911 and peg.2916 and peg.1747 and peg.2908 and peg.1421 and peg.1441 and peg.1482 and peg.1750 and peg.1194 and peg.2920 and peg.2927 and peg.1387 and peg.1360 and peg.1549 and peg.3267 and peg.3545 and peg.1783 and peg.2928 and peg.2903 and peg.1202 and peg.2899 and peg.1900 and peg.1466) or (peg.3422 and peg.2910 and peg.2909 and peg.2925 and peg.2915 and peg.3530 and peg.2912 and peg.2924 and peg.2923 and peg.2825 and peg.1918 and peg.1494 and peg.2384 and peg.1032 and peg.1468 and peg.2952 and peg.1636 and peg.1630 and peg.2919 and peg.1375 and peg.2901 and peg.1031 and peg.1551 and peg.1749 and peg.3412 and peg.2907 and peg.1829 and peg.1440 and peg.3194 and peg.2922 and peg.2889 and peg.3544 and peg.1821 and peg.1780 and peg.3063 and peg.2902 and peg.2926 and peg.1174 and peg.1362 and peg.3259 and peg.3261 and peg.3543 and peg.2843 and peg.1779 and peg.2918 and peg.2917 and peg.2075 and peg.2953 and peg.3360 and peg.2921 and peg.2890 and peg.1795 and peg.2911 and peg.2916 and peg.1747 and peg.2908 and peg.1421 and peg.1441 and peg.1482 and peg.1750 and peg.1194 and peg.2920 and peg.2927 and peg.1387 and peg.1360 and peg.1549 and peg.3267 and peg.3545 and peg.1783 and peg.2928 and peg.2903 and peg.1202 and peg.2899 and peg.1900 and peg.1466) or (peg.3422 and peg.2910 and peg.2909 and peg.2925 and peg.2915 and peg.3530 and peg.2913 and peg.2924 and peg.2923 and peg.2825 and peg.1918 and peg.1494 and peg.2384 and peg.1032 and peg.1468 and peg.2952 and peg.1636 and peg.1630 and peg.2919 and peg.1375 and peg.2901 and peg.1031 and peg.1551 and peg.1749 and peg.3412 and peg.2907 and peg.1829 and peg.1440 and peg.3194 and peg.2922 and peg.2889 and peg.3544 and peg.1821 and peg.1780 and peg.3063 and peg.2902 and peg.2926 and peg.1174 and peg.1362 and peg.3259 and peg.3261 and peg.3543 and peg.2843 and peg.1779 and peg.2918 and peg.2917 and peg.2075 and peg.2953 and peg.3360 and peg.2921 and peg.2890 and peg.1795 and peg.2911 and peg.2916 and peg.1747 and peg.2908 and peg.1421 and peg.1441 and peg.1482 and peg.1750 and peg.1194 and peg.2920 and peg.2927 and peg.1387 and peg.1360 and peg.1549 and peg.3267 and peg.3545 and peg.1783 and peg.2928 and peg.2903 and peg.1202 and peg.2899 and peg.1900 and peg.1466) or (peg.3422 and peg.2910 and peg.2909 and peg.2925 and peg.2915 and peg.3530 and peg.2912 and peg.2924 and peg.2923 and peg.2825 and peg.1918 and peg.1493 and peg.2385 and peg.1032 and peg.1468 and peg.2952 and peg.1635 and peg.1629 and peg.2919 and peg.1375 and peg.2901 and peg.1031 and peg.1551 and peg.1749 and peg.3412 and peg.2907 and peg.1829 and peg.1440 and peg.3194 and peg.2922 and peg.2889 and peg.3544 and peg.1821 and peg.1780 and peg.3063 and peg.2902 and peg.2926 and peg.1173 and peg.1362 and peg.3259 and peg.3261 and peg.2842 and peg.2918 and peg.2917 and peg.2075 and peg.2953 and peg.3360 and peg.2921 and peg.2890 and peg.1795 and peg.2911 and peg.2916 and peg.1748 and peg.2908 and peg.1421 and peg.1441 and peg.1482 and peg.1750 and peg.1194 and peg.2920 and peg.2927 and peg.1387 and peg.1360 and peg.1549 and peg.3267 and peg.3545 and peg.1783 and peg.2928 and peg.2903 and peg.1202 and peg.2899 and peg.1900 and peg.1466) or (peg.3422 and peg.2910 and peg.2909 and peg.2925 and peg.2915 and peg.3530 and peg.2913 and peg.2924 and peg.2923 and peg.2825 and peg.1918 and peg.1493 and peg.2385 and peg.1032 and peg.1468 and peg.2952 and peg.1635 and peg.1629 and peg.2919 and peg.1375 and peg.2901 and peg.1031 and peg.1551 and peg.1749 and peg.3412 and peg.2907 and peg.1829 and peg.1440 and peg.3194 and peg.2922 and peg.2889 and peg.3544 and peg.1821 and peg.1780 and peg.3063 and peg.2902 and peg.2926 and peg.1173 and peg.1362 and peg.3259 and peg.3261 and peg.2842 and peg.2918 and peg.2917 and peg.2075 and peg.2953 and peg.3360 and peg.2921 and peg.2890 and peg.1795 and peg.2911 and peg.2916 and peg.1748 and peg.2908 and peg.1421 and peg.1441 and peg.1482 and peg.1750 and peg.1194 and peg.2920 and peg.2927 and peg.1387 and peg.1360 and peg.1549 and peg.3267 and peg.3545 and peg.1783 and peg.2928 and peg.2903 and peg.1202 and peg.2899 and peg.1900 and peg.1466) or (peg.3422 and peg.2910 and peg.2909 and peg.2925 and peg.2915 and peg.3530 and peg.2912 and peg.2924 and peg.2923 and peg.2825 and peg.1918 and peg.1494 and peg.2385 and peg.1032 and peg.1468 and peg.2952 and peg.1635 and peg.1629 and peg.2919 and peg.1375 and peg.2901 and peg.1031 and peg.1551 and peg.1749 and peg.3412 and peg.2907 and peg.1829 and peg.1440 and peg.3194 and peg.2922 and peg.2889 and peg.3544 and peg.1821 and peg.1780 and peg.3063 and peg.2902 and peg.2926 and peg.1173 and peg.1362 and peg.3259 and peg.3261 and peg.2842 and peg.2918 and peg.2917 and peg.2075 and peg.2953 and peg.3360 and peg.2921 and peg.2890 and peg.1795 and peg.2911 and peg.2916 and peg.1748 and peg.2908 and peg.1421 and peg.1441 and peg.1482 and peg.1750 and peg.1194 and peg.2920 and peg.2927 and peg.1387 and peg.1360 and peg.1549 and peg.3267 and peg.3545 and peg.1783 and peg.2928 and peg.2903 and peg.1202 and peg.2899 and peg.1900 and peg.1466) or (peg.3422 and peg.2910 and peg.2909 and peg.2925 and peg.2915 and peg.3530 and peg.2913 and peg.2924 and peg.2923 and peg.2825 and peg.1918 and peg.1494 and peg.2385 and peg.1032 and peg.1468 and peg.2952 and peg.1635 and peg.1629 and peg.2919 and peg.1375 and peg.2901 and peg.1031 and peg.1551 and peg.1749 and peg.3412 and peg.2907 and peg.1829 and peg.1440 and peg.3194 and peg.2922 and peg.2889 and peg.3544 and peg.1821 and peg.1780 and peg.3063 and peg.2902 and peg.2926 and peg.1173 and peg.1362 and peg.3259 and peg.3261 and peg.2842 and peg.2918 and peg.2917 and peg.2075 and peg.2953 and peg.3360 and peg.2921 and peg.2890 and peg.1795 and peg.2911 and peg.2916 and peg.1748 and peg.2908 and peg.1421 and peg.1441 and peg.1482 and peg.1750 and peg.1194 and peg.2920 and peg.2927 and peg.1387 and peg.1360 and peg.1549 and peg.3267 and peg.3545 and peg.1783 and peg.2928 and peg.2903 and peg.1202 and peg.2899 and peg.1900 and peg.1466) or (peg.3422 and peg.2910 and peg.2909 and peg.2925 and peg.2915 and peg.3530 and peg.2912 and peg.2924 and peg.2923 and peg.2825 and peg.1918 and peg.1493 and peg.2384 and peg.1032 and peg.1468 and peg.2952 and peg.1635 and peg.1629 and peg.2919 and peg.1375 and peg.2901 and peg.1031 and peg.1551 and peg.1749 and peg.3412 and peg.2907 and peg.1829 and peg.1440 and peg.3194 and peg.2922 and peg.2889 and peg.3544 and peg.1821 and peg.1780 and peg.3063 and peg.2902 and peg.2926 and peg.1173 and peg.1362 and peg.3259 and peg.3261 and peg.2842 and peg.2918 and peg.2917 and peg.2075 and peg.2953 and peg.3360 and peg.2921 and peg.2890 and peg.1795 and peg.2911 and peg.2916 and peg.1748 and peg.2908 and peg.1421 and peg.1441 and peg.1482 and peg.1750 and peg.1194 and peg.2920 and peg.2927 and peg.1387 and peg.1360 and peg.1549 and peg.3267 and peg.3545 and peg.1783 and peg.2928 and peg.2903 and peg.1202 and peg.2899 and peg.1900 and peg.1466) or (peg.3422 and peg.2910 and peg.2909 and peg.2925 and peg.2915 and peg.3530 and peg.2913 and peg.2924 and peg.2923 and peg.2825 and peg.1918 and peg.1493 and peg.2384 and peg.1032 and peg.1468 and peg.2952 and peg.1635 and peg.1629 and peg.2919 and peg.1375 and peg.2901 and peg.1031 and peg.1551 and peg.1749 and peg.3412 and peg.2907 and peg.1829 and peg.1440 and peg.3194 and peg.2922 and peg.2889 and peg.3544 and peg.1821 and peg.1780 and peg.3063 and peg.2902 and peg.2926 and peg.1173 and peg.1362 and peg.3259 and peg.3261 and peg.2842 and peg.2918 and peg.2917 and peg.2075 and peg.2953 and peg.3360 and peg.2921 and peg.2890 and peg.1795 and peg.2911 and peg.2916 and peg.1748 and peg.2908 and peg.1421 and peg.1441 and peg.1482 and peg.1750 and peg.1194 and peg.2920 and peg.2927 and peg.1387 and peg.1360 and peg.1549 and peg.3267 and peg.3545 and peg.1783 and peg.2928 and peg.2903 and peg.1202 and peg.2899 and peg.1900 and peg.1466) or (peg.3422 and peg.2910 and peg.2909 and peg.2925 and peg.2915 and peg.3530 and peg.2912 and peg.2924 and peg.2923 and peg.2825 and peg.1918 and peg.1494 and peg.2384 and peg.1032 and peg.1468 and peg.2952 and peg.1635 and peg.1629 and peg.2919 and peg.1375 and peg.2901 and peg.1031 and peg.1551 and peg.1749 and peg.3412 and peg.2907 and peg.1829 and peg.1440 and peg.3194 and peg.2922 and peg.2889 and peg.3544 and peg.1821 and peg.1780 and peg.3063 and peg.2902 and peg.2926 and peg.1173 and peg.1362 and peg.3259 and peg.3261 and peg.2842 and peg.2918 and peg.2917 and peg.2075 and peg.2953 and peg.3360 and peg.2921 and peg.2890 and peg.1795 and peg.2911 and peg.2916 and peg.1748 and peg.2908 and peg.1421 and peg.1441 and peg.1482 and peg.1750 and peg.1194 and peg.2920 and peg.2927 and peg.1387 and peg.1360 and peg.1549 and peg.3267 and peg.3545 and peg.1783 and peg.2928 and peg.2903 and peg.1202 and peg.2899 and peg.1900 and peg.1466) or (peg.3422 and peg.2910 and peg.2909 and peg.2925 and peg.2915 and peg.3530 and peg.2913 and peg.2924 and peg.2923 and peg.2825 and peg.1918 and peg.1494 and peg.2384 and peg.1032 and peg.1468 and peg.2952 and peg.1635 and peg.1629 and peg.2919 and peg.1375 and peg.2901 and peg.1031 and peg.1551 and peg.1749 and peg.3412 and peg.2907 and peg.1829 and peg.1440 and peg.3194 and peg.2922 and peg.2889 and peg.3544 and peg.1821 and peg.1780 and peg.3063 and peg.2902 and peg.2926 and peg.1173 and peg.1362 and peg.3259 and peg.3261 and peg.2842 and peg.2918 and peg.2917 and peg.2075 and peg.2953 and peg.3360 and peg.2921 and peg.2890 and peg.1795 and peg.2911 and peg.2916 and peg.1748 and peg.2908 and peg.1421 and peg.1441 and peg.1482 and peg.1750 and peg.1194 and peg.2920 and peg.2927 and peg.1387 and peg.1360 and peg.1549 and peg.3267 and peg.3545 and peg.1783 and peg.2928 and peg.2903 and peg.1202 and peg.2899 and peg.1900 and peg.1466) or (peg.3422 and peg.2910 and peg.2909 and peg.2925 and peg.2915 and peg.3530 and peg.2912 and peg.2924 and peg.2923 and peg.2825 and peg.1918 and peg.1493 and peg.2385 and peg.1032 and peg.1468 and peg.2952 and peg.1636 and peg.1629 and peg.2919 and peg.1375 and peg.2901 and peg.1031 and peg.1551 and peg.1749 and peg.3412 and peg.2907 and peg.1829 and peg.1440 and peg.3194 and peg.2922 and peg.2889 and peg.3544 and peg.1821 and peg.1780 and peg.3063 and peg.2902 and peg.2926 and peg.1173 and peg.1362 and peg.3259 and peg.3261 and peg.2842 and peg.2918 and peg.2917 and peg.2075 and peg.2953 and peg.3360 and peg.2921 and peg.2890 and peg.1795 and peg.2911 and peg.2916 and peg.1748 and peg.2908 and peg.1421 and peg.1441 and peg.1482 and peg.1750 and peg.1194 and peg.2920 and peg.2927 and peg.1387 and peg.1360 and peg.1549 and peg.3267 and peg.3545 and peg.1783 and peg.2928 and peg.2903 and peg.1202 and peg.2899 and peg.1900 and peg.1466) or (peg.3422 and peg.2910 and peg.2909 and peg.2925 and peg.2915 and peg.3530 and peg.2913 and peg.2924 and peg.2923 and peg.2825 and peg.1918 and peg.1493 and peg.2385 and peg.1032 and peg.1468 and peg.2952 and peg.1636 and peg.1629 and peg.2919 and peg.1375 and peg.2901 and peg.1031 and peg.1551 and peg.1749 and peg.3412 and peg.2907 and peg.1829 and peg.1440 and peg.3194 and peg.2922 and peg.2889 and peg.3544 and peg.1821 and peg.1780 and peg.3063 and peg.2902 and peg.2926 and peg.1173 and peg.1362 and peg.3259 and peg.3261 and peg.2842 and peg.2918 and peg.2917 and peg.2075 and peg.2953 and peg.3360 and peg.2921 and peg.2890 and peg.1795 and peg.2911 and peg.2916 and peg.1748 and peg.2908 and peg.1421 and peg.1441 and peg.1482 and peg.1750 and peg.1194 and peg.2920 and peg.2927 and peg.1387 and peg.1360 and peg.1549 and peg.3267 and peg.3545 and peg.1783 and peg.2928 and peg.2903 and peg.1202 and peg.2899 and peg.1900 and peg.1466) or (peg.3422 and peg.2910 and peg.2909 and peg.2925 and peg.2915 and peg.3530 and peg.2912 and peg.2924 and peg.2923 and peg.2825 and peg.1918 and peg.1494 and peg.2385 and peg.1032 and peg.1468 and peg.2952 and peg.1636 and peg.1629 and peg.2919 and peg.1375 and peg.2901 and peg.1031 and peg.1551 and peg.1749 and peg.3412 and peg.2907 and peg.1829 and peg.1440 and peg.3194 and peg.2922 and peg.2889 and peg.3544 and peg.1821 and peg.1780 and peg.3063 and peg.2902 and peg.2926 and peg.1173 and peg.1362 and peg.3259 and peg.3261 and peg.2842 and peg.2918 and peg.2917 and peg.2075 and peg.2953 and peg.3360 and peg.2921 and peg.2890 and peg.1795 and peg.2911 and peg.2916 and peg.1748 and peg.2908 and peg.1421 and peg.1441 and peg.1482 and peg.1750 and peg.1194 and peg.2920 and peg.2927 and peg.1387 and peg.1360 and peg.1549 and peg.3267 and peg.3545 and peg.1783 and peg.2928 and peg.2903 and peg.1202 and peg.2899 and peg.1900 and peg.1466) or (peg.3422 and peg.2910 and peg.2909 and peg.2925 and peg.2915 and peg.3530 and peg.2913 and peg.2924 and peg.2923 and peg.2825 and peg.1918 and peg.1494 and peg.2385 and peg.1032 and peg.1468 and peg.2952 and peg.1636 and peg.1629 and peg.2919 and peg.1375 and peg.2901 and peg.1031 and peg.1551 and peg.1749 and peg.3412 and peg.2907 and peg.1829 and peg.1440 and peg.3194 and peg.2922 and peg.2889 and peg.3544 and peg.1821 and peg.1780 and peg.3063 and peg.2902 and peg.2926 and peg.1173 and peg.1362 and peg.3259 and peg.3261 and peg.2842 and peg.2918 and peg.2917 and peg.2075 and peg.2953 and peg.3360 and peg.2921 and peg.2890 and peg.1795 and peg.2911 and peg.2916 and peg.1748 and peg.2908 and peg.1421 and peg.1441 and peg.1482 and peg.1750 and peg.1194 and peg.2920 and peg.2927 and peg.1387 and peg.1360 and peg.1549 and peg.3267 and peg.3545 and peg.1783 and peg.2928 and peg.2903 and peg.1202 and peg.2899 and peg.1900 and peg.1466) or (peg.3422 and peg.2910 and peg.2909 and peg.2925 and peg.2915 and peg.3530 and peg.2912 and peg.2924 and peg.2923 and peg.2825 and peg.1918 and peg.1493 and peg.2384 and peg.1032 and peg.1468 and peg.2952 and peg.1636 and peg.1629 and peg.2919 and peg.1375 and peg.2901 and peg.1031 and peg.1551 and peg.1749 and peg.3412 and peg.2907 and peg.1829 and peg.1440 and peg.3194 and peg.2922 and peg.2889 and peg.3544 and peg.1821 and peg.1780 and peg.3063 and peg.2902 and peg.2926 and peg.1173 and peg.1362 and peg.3259 and peg.3261 and peg.2842 and peg.2918 and peg.2917 and peg.2075 and peg.2953 and peg.3360 and peg.2921 and peg.2890 and peg.1795 and peg.2911 and peg.2916 and peg.1748 and peg.2908 and peg.1421 and peg.1441 and peg.1482 and peg.1750 and peg.1194 and peg.2920 and peg.2927 and peg.1387 and peg.1360 and peg.1549 and peg.3267 and peg.3545 and peg.1783 and peg.2928 and peg.2903 and peg.1202 and peg.2899 and peg.1900 and peg.1466) or (peg.3422 and peg.2910 and peg.2909 and peg.2925 and peg.2915 and peg.3530 and peg.2913 and peg.2924 and peg.2923 and peg.2825 and peg.1918 and peg.1493 and peg.2384 and peg.1032 and peg.1468 and peg.2952 and peg.1636 and peg.1629 and peg.2919 and peg.1375 and peg.2901 and peg.1031 and peg.1551 and peg.1749 and peg.3412 and peg.2907 and peg.1829 and peg.1440 and peg.3194 and peg.2922 and peg.2889 and peg.3544 and peg.1821 and peg.1780 and peg.3063 and peg.2902 and peg.2926 and peg.1173 and peg.1362 and peg.3259 and peg.3261 and peg.2842 and peg.2918 and peg.2917 and peg.2075 and peg.2953 and peg.3360 and peg.2921 and peg.2890 and peg.1795 and peg.2911 and peg.2916 and peg.1748 and peg.2908 and peg.1421 and peg.1441 and peg.1482 and peg.1750 and peg.1194 and peg.2920 and peg.2927 and peg.1387 and peg.1360 and peg.1549 and peg.3267 and peg.3545 and peg.1783 and peg.2928 and peg.2903 and peg.1202 and peg.2899 and peg.1900 and peg.1466) or (peg.3422 and peg.2910 and peg.2909 and peg.2925 and peg.2915 and peg.3530 and peg.2912 and peg.2924 and peg.2923 and peg.2825 and peg.1918 and peg.1494 and peg.2384 and peg.1032 and peg.1468 and peg.2952 and peg.1636 and peg.1629 and peg.2919 and peg.1375 and peg.2901 and peg.1031 and peg.1551 and peg.1749 and peg.3412 and peg.2907 and peg.1829 and peg.1440 and peg.3194 and peg.2922 and peg.2889 and peg.3544 and peg.1821 and peg.1780 and peg.3063 and peg.2902 and peg.2926 and peg.1173 and peg.1362 and peg.3259 and peg.3261 and peg.2842 and peg.2918 and peg.2917 and peg.2075 and peg.2953 and peg.3360 and peg.2921 and peg.2890 and peg.1795 and peg.2911 and peg.2916 and peg.1748 and peg.2908 and peg.1421 and peg.1441 and peg.1482 and peg.1750 and peg.1194 and peg.2920 and peg.2927 and peg.1387 and peg.1360 and peg.1549 and peg.3267 and peg.3545 and peg.1783 and peg.2928 and peg.2903 and peg.1202 and peg.2899 and peg.1900 and peg.1466) or (peg.3422 and peg.2910 and peg.2909 and peg.2925 and peg.2915 and peg.3530 and peg.2913 and peg.2924 and peg.2923 and peg.2825 and peg.1918 and peg.1494 and peg.2384 and peg.1032 and peg.1468 and peg.2952 and peg.1636 and peg.1629 and peg.2919 and peg.1375 and peg.2901 and peg.1031 and peg.1551 and peg.1749 and peg.3412 and peg.2907 and peg.1829 and peg.1440 and peg.3194 and peg.2922 and peg.2889 and peg.3544 and peg.1821 and peg.1780 and peg.3063 and peg.2902 and peg.2926 and peg.1173 and peg.1362 and peg.3259 and peg.3261 and peg.2842 and peg.2918 and peg.2917 and peg.2075 and peg.2953 and peg.3360 and peg.2921 and peg.2890 and peg.1795 and peg.2911 and peg.2916 and peg.1748 and peg.2908 and peg.1421 and peg.1441 and peg.1482 and peg.1750 and peg.1194 and peg.2920 and peg.2927 and peg.1387 and peg.1360 and peg.1549 and peg.3267 and peg.3545 and peg.1783 and peg.2928 and peg.2903 and peg.1202 and peg.2899 and peg.1900 and peg.1466) or (peg.3422 and peg.2910 and peg.2909 and peg.2925 and peg.2915 and peg.3530 and peg.2912 and peg.2924 and peg.2923 and peg.2825 and peg.1918 and peg.1493 and peg.2385 and peg.1032 and peg.1468 and peg.2952 and peg.1635 and peg.1630 and peg.2919 and peg.1375 and peg.2901 and peg.1031 and peg.1551 and peg.1749 and peg.3412 and peg.2907 and peg.1829 and peg.1440 and peg.3194 and peg.2922 and peg.2889 and peg.3544 and peg.1821 and peg.1780 and peg.3063 and peg.2902 and peg.2926 and peg.1173 and peg.1362 and peg.3259 and peg.3261 and peg.2842 and peg.2918 and peg.2917 and peg.2075 and peg.2953 and peg.3360 and peg.2921 and peg.2890 and peg.1795 and peg.2911 and peg.2916 and peg.1748 and peg.2908 and peg.1421 and peg.1441 and peg.1482 and peg.1750 and peg.1194 and peg.2920 and peg.2927 and peg.1387 and peg.1360 and peg.1549 and peg.3267 and peg.3545 and peg.1783 and peg.2928 and peg.2903 and peg.1202 and peg.2899 and peg.1900 and peg.1466) or (peg.3422 and peg.2910 and peg.2909 and peg.2925 and peg.2915 and peg.3530 and peg.2913 and peg.2924 and peg.2923 and peg.2825 and peg.1918 and peg.1493 and peg.2385 and peg.1032 and peg.1468 and peg.2952 and peg.1635 and peg.1630 and peg.2919 and peg.1375 and peg.2901 and peg.1031 and peg.1551 and peg.1749 and peg.3412 and peg.2907 and peg.1829 and peg.1440 and peg.3194 and peg.2922 and peg.2889 and peg.3544 and peg.1821 and peg.1780 and peg.3063 and peg.2902 and peg.2926 and peg.1173 and peg.1362 and peg.3259 and peg.3261 and peg.2842 and peg.2918 and peg.2917 and peg.2075 and peg.2953 and peg.3360 and peg.2921 and peg.2890 and peg.1795 and peg.2911 and peg.2916 and peg.1748 and peg.2908 and peg.1421 and peg.1441 and peg.1482 and peg.1750 and peg.1194 and peg.2920 and peg.2927 and peg.1387 and peg.1360 and peg.1549 and peg.3267 and peg.3545 and peg.1783 and peg.2928 and peg.2903 and peg.1202 and peg.2899 and peg.1900 and peg.1466) or (peg.3422 and peg.2910 and peg.2909 and peg.2925 and peg.2915 and peg.3530 and peg.2912 and peg.2924 and peg.2923 and peg.2825 and peg.1918 and peg.1494 and peg.2385 and peg.1032 and peg.1468 and peg.2952 and peg.1635 and peg.1630 and peg.2919 and peg.1375 and peg.2901 and peg.1031 and peg.1551 and peg.1749 and peg.3412 and peg.2907 and peg.1829 and peg.1440 and peg.3194 and peg.2922 and peg.2889 and peg.3544 and peg.1821 and peg.1780 and peg.3063 and peg.2902 and peg.2926 and peg.1173 and peg.1362 and peg.3259 and peg.3261 and peg.2842 and peg.2918 and peg.2917 and peg.2075 and peg.2953 and peg.3360 and peg.2921 and peg.2890 and peg.1795 and peg.2911 and peg.2916 and peg.1748 and peg.2908 and peg.1421 and peg.1441 and peg.1482 and peg.1750 and peg.1194 and peg.2920 and peg.2927 and peg.1387 and peg.1360 and peg.1549 and peg.3267 and peg.3545 and peg.1783 and peg.2928 and peg.2903 and peg.1202 and peg.2899 and peg.1900 and peg.1466) or (peg.3422 and peg.2910 and peg.2909 and peg.2925 and peg.2915 and peg.3530 and peg.2913 and peg.2924 and peg.2923 and peg.2825 and peg.1918 and peg.1494 and peg.2385 and peg.1032 and peg.1468 and peg.2952 and peg.1635 and peg.1630 and peg.2919 and peg.1375 and peg.2901 and peg.1031 and peg.1551 and peg.1749 and peg.3412 and peg.2907 and peg.1829 and peg.1440 and peg.3194 and peg.2922 and peg.2889 and peg.3544 and peg.1821 and peg.1780 and peg.3063 and peg.2902 and peg.2926 and peg.1173 and peg.1362 and peg.3259 and peg.3261 and peg.2842 and peg.2918 and peg.2917 and peg.2075 and peg.2953 and peg.3360 and peg.2921 and peg.2890 and peg.1795 and peg.2911 and peg.2916 and peg.1748 and peg.2908 and peg.1421 and peg.1441 and peg.1482 and peg.1750 and peg.1194 and peg.2920 and peg.2927 and peg.1387 and peg.1360 and peg.1549 and peg.3267 and peg.3545 and peg.1783 and peg.2928 and peg.2903 and peg.1202 and peg.2899 and peg.1900 and peg.1466) or (peg.3422 and peg.2910 and peg.2909 and peg.2925 and peg.2915 and peg.3530 and peg.2912 and peg.2924 and peg.2923 and peg.2825 and peg.1918 and peg.1493 and peg.2384 and peg.1032 and peg.1468 and peg.2952 and peg.1635 and peg.1630 and peg.2919 and peg.1375 and peg.2901 and peg.1031 and peg.1551 and peg.1749 and peg.3412 and peg.2907 and peg.1829 and peg.1440 and peg.3194 and peg.2922 and peg.2889 and peg.3544 and peg.1821 and peg.1780 and peg.3063 and peg.2902 and peg.2926 and peg.1173 and peg.1362 and peg.3259 and peg.3261 and peg.2842 and peg.2918 and peg.2917 and peg.2075 and peg.2953 and peg.3360 and peg.2921 and peg.2890 and peg.1795 and peg.2911 and peg.2916 and peg.1748 and peg.2908 and peg.1421 and peg.1441 and peg.1482 and peg.1750 and peg.1194 and peg.2920 and peg.2927 and peg.1387 and peg.1360 and peg.1549 and peg.3267 and peg.3545 and peg.1783 and peg.2928 and peg.2903 and peg.1202 and peg.2899 and peg.1900 and peg.1466) or (peg.3422 and peg.2910 and peg.2909 and peg.2925 and peg.2915 and peg.3530 and peg.2913 and peg.2924 and peg.2923 and peg.2825 and peg.1918 and peg.1493 and peg.2384 and peg.1032 and peg.1468 and peg.2952 and peg.1635 and peg.1630 and peg.2919 and peg.1375 and peg.2901 and peg.1031 and peg.1551 and peg.1749 and peg.3412 and peg.2907 and peg.1829 and peg.1440 and peg.3194 and peg.2922 and peg.2889 and peg.3544 and peg.1821 and peg.1780 and peg.3063 and peg.2902 and peg.2926 and peg.1173 and peg.1362 and peg.3259 and peg.3261 and peg.2842 and peg.2918 and peg.2917 and peg.2075 and peg.2953 and peg.3360 and peg.2921 and peg.2890 and peg.1795 and peg.2911 and peg.2916 and peg.1748 and peg.2908 and peg.1421 and peg.1441 and peg.1482 and peg.1750 and peg.1194 and peg.2920 and peg.2927 and peg.1387 and peg.1360 and peg.1549 and peg.3267 and peg.3545 and peg.1783 and peg.2928 and peg.2903 and peg.1202 and peg.2899 and peg.1900 and peg.1466) or (peg.3422 and peg.2910 and peg.2909 and peg.2925 and peg.2915 and peg.3530 and peg.2912 and peg.2924 and peg.2923 and peg.2825 and peg.1918 and peg.1494 and peg.2384 and peg.1032 and peg.1468 and peg.2952 and peg.1635 and peg.1630 and peg.2919 and peg.1375 and peg.2901 and peg.1031 and peg.1551 and peg.1749 and peg.3412 and peg.2907 and peg.1829 and peg.1440 and peg.3194 and peg.2922 and peg.2889 and peg.3544 and peg.1821 and peg.1780 and peg.3063 and peg.2902 and peg.2926 and peg.1173 and peg.1362 and peg.3259 and peg.3261 and peg.2842 and peg.2918 and peg.2917 and peg.2075 and peg.2953 and peg.3360 and peg.2921 and peg.2890 and peg.1795 and peg.2911 and peg.2916 and peg.1748 and peg.2908 and peg.1421 and peg.1441 and peg.1482 and peg.1750 and peg.1194 and peg.2920 and peg.2927 and peg.1387 and peg.1360 and peg.1549 and peg.3267 and peg.3545 and peg.1783 and peg.2928 and peg.2903 and peg.1202 and peg.2899 and peg.1900 and peg.1466) or (peg.3422 and peg.2910 and peg.2909 and peg.2925 and peg.2915 and peg.3530 and peg.2913 and peg.2924 and peg.2923 and peg.2825 and peg.1918 and peg.1494 and peg.2384 and peg.1032 and peg.1468 and peg.2952 and peg.1635 and peg.1630 and peg.2919 and peg.1375 and peg.2901 and peg.1031 and peg.1551 and peg.1749 and peg.3412 and peg.2907 and peg.1829 and peg.1440 and peg.3194 and peg.2922 and peg.2889 and peg.3544 and peg.1821 and peg.1780 and peg.3063 and peg.2902 and peg.2926 and peg.1173 and peg.1362 and peg.3259 and peg.3261 and peg.2842 and peg.2918 and peg.2917 and peg.2075 and peg.2953 and peg.3360 and peg.2921 and peg.2890 and peg.1795 and peg.2911 and peg.2916 and peg.1748 and peg.2908 and peg.1421 and peg.1441 and peg.1482 and peg.1750 and peg.1194 and peg.2920 and peg.2927 and peg.1387 and peg.1360 and peg.1549 and peg.3267 and peg.3545 and peg.1783 and peg.2928 and peg.2903 and peg.1202 and peg.2899 and peg.1900 and peg.1466) or (peg.3422 and peg.2910 and peg.2909 and peg.2925 and peg.2915 and peg.3530 and peg.2912 and peg.2924 and peg.2923 and peg.2825 and peg.1918 and peg.1493 and peg.2385 and peg.1032 and peg.1468 and peg.2952 and peg.1636 and peg.1630 and peg.2919 and peg.1375 and peg.2901 and peg.1031 and peg.1551 and peg.1749 and peg.3412 and peg.2907 and peg.1829 and peg.1440 and peg.3194 and peg.2922 and peg.2889 and peg.3544 and peg.1821 and peg.1780 and peg.3063 and peg.2902 and